all_models_refined (auz107/DS_Lab): One carbon pool by folate
Organism: Chlamydomonas reinhardtii
16 reactions and 13 genes.

reaction | equation | compartment | EC | gene rule | PMID
Folate reductase | Folate + H+ + NADPH -> 7,8-Dihydrofolate + NADP+ | cytosol | 1.5.1.3 | CRv4_Au5.s17.g7362.t1 | -
Dihydrofolate reductase (NAD+) | 7,8-Dihydrofolate + H+ + NADH -> NAD+ + 5,6,7,8-Tetrahydrofolate | cytosol | 1.5.1.3 | CRv4_Au5.s17.g7362.t1 | -
Dihydrofolate reductase (NADP+) | 7,8-Dihydrofolate + H+ + NADPH -> NADP+ + 5,6,7,8-Tetrahydrofolate | cytosol | - | CRv4_Au5.s17.g7362.t1 | -
5,10-Methylenetetrahydrofolate:dUMP C-methyltransferase | dUMP + 5,10-Methylenetetrahydrofolate <-> 7,8-Dihydrofolate + dTMP | cytosol | - | CRv4_Au5.s17.g7362.t1 | -
5-Formiminotetrahydrofolate ammonia-lyase (cyclizing) | 5,10-Methenyltetrahydrofolate + Ammonium -> 5-Formiminotetrahydrofolate + 3 H+ | cytosol | 4.3.1.4 | CRv4_Au5.s6.g12736.t1 | -
5-Formyltetrahydrofolate cyclo-ligase (ADP-forming) | 5-Formyltetrahydrofolate + ATP + H+ -> ADP + 5,10-Methenyltetrahydrofolate + Phosphate | mitochondrion | 6.3.3.2 | CRv4_Au5.s2.g9220.t1 | -
10-formyltetrahydrofolate:NADP+ oxidoreductase | 10-Formyltetrahydrofolate + H2O + NADP+ -> CO2 + H+ + NADPH + 5,6,7,8-Tetrahydrofolate | cytosol | - | CRv4_Au5.s12.g3076.t1 | -
5,10-Methenyltetrahydrofolate aminomethyltransferase | 5-Formyltetrahydrofolate + 2 H+ -> H2O + 5,10-Methenyltetrahydrofolate | mitochondrion | 2.1.2.10 | (CRv4_Au5.s10.g816.t1 and CRv4_Au5.s12.g4121.t1) or (CRv4_Au5.s10.g816.t1 and CRv4_Au5.s3.g11019.t1) | -
N2-Formyl-N1-(5-phospho-D-ribosyl)glycinamide formyltransferase, chloroplast | N2-Formyl-N1-(5-phospho-D-ribosyl)glycinamide + 3 H+ + 5,6,7,8-Tetrahydrofolate -> N1-(5-Phospho-D-ribosyl)glycinamide + H2O + 5,10-Methenyltetrahydrofolate | chloroplast | 2.1.2.2 | CRv4_Au5.s12.g4077.t1 or CRv4_Au5.s31.g11379.t1 | -
10-Formyltetrahydrofolate:5'-phosphoribosylglycinamide formyltransferase, chloroplast | 10-Formyltetrahydrofolate + N1-(5-Phospho-D-ribosyl)glycinamide <-> N2-Formyl-N1-(5-phospho-D-ribosyl)glycinamide + H+ + 5,6,7,8-Tetrahydrofolate | chloroplast | 2.1.2.2 | CRv4_Au5.s12.g4077.t1 or CRv4_Au5.s31.g11379.t1 | -
N2-Formyl-N1-(5-phospho-D-ribosyl)glycinamide formyltransferase, mitochondria | N2-Formyl-N1-(5-phospho-D-ribosyl)glycinamide + 3 H+ + 5,6,7,8-Tetrahydrofolate -> N1-(5-Phospho-D-ribosyl)glycinamide + H2O + 5,10-Methenyltetrahydrofolate | mitochondrion | 2.1.2.2 | CRv4_Au5.s12.g4077.t1 or CRv4_Au5.s7.g13810.t1 | -
10-Formyltetrahydrofolate:5'-phosphoribosylglycinamide formyltransferase, mitochondria | 10-Formyltetrahydrofolate + N1-(5-Phospho-D-ribosyl)glycinamide <-> N2-Formyl-N1-(5-phospho-D-ribosyl)glycinamide + H+ + 5,6,7,8-Tetrahydrofolate | mitochondrion | 2.1.2.2 | CRv4_Au5.s12.g4077.t1 or CRv4_Au5.s7.g13810.t1 | -
5-Methyltetrahydrofolate:L-homocysteine S-methyltransferase | 5-Methyltetrahydrofolate + L-Homocysteine <-> L-Methionine + 5,6,7,8-Tetrahydrofolate | mitochondrion | 2.1.1.13 | CRv4_Au5.s6.g12413.t1 or CRv4_Au5.s6.g12413.t2 | -
5,10-Methenyltetrahydrofolate aminomethyltransferase (ammonia-forming) | S-Aminomethyldihydrolipoylprotein + H+ + 5,6,7,8-Tetrahydrofolate <-> Dihydrolipolprotein + 5,10-Methylenetetrahydrofolate + Ammonium | mitochondrion | - | (CRv4_Au5.s10.g816.t1 and CRv4_Au5.s12.g4121.t1) or (CRv4_Au5.s10.g816.t1 and CRv4_Au5.s3.g11019.t1) | -
5-methyltetrahydrofolate:NAD+ oxidoreductase | H+ + 5,10-Methylenetetrahydrofolate + NADH -> 5-Methyltetrahydrofolate + NAD+ | mitochondrion | 1.5.1.20 | CRv4_Au5.s10.g320.t1 | -
5-methyltetrahydrofolate:NADP+ oxidoreductase | H+ + 5,10-Methylenetetrahydrofolate + NADPH -> 5-Methyltetrahydrofolate + NADP+ | mitochondrion | - | CRv4_Au5.s10.g320.t1 | -